One subsystem of Rhodosporidium toruloides-GEM_v1.3.0 (SysBioChalmers/MESBcourse), a genome-scale metabolic model of Rhodotorula toruloides NP11: 3 reactions and 1 gene.
The model file names no subsystems; reactions are grouped by the subsystem or pathway that their identifiers have in BiGG, VMH, KEGG or MetaCyc, so a group may be only a fragment of its pathway.

1. 2-enoyl-CoA hydratase (3-hydroxyoctadecanoyl-CoA), EC 1.1.1.n12, 4.2.1.119
   H2O + trans-octadec-2-enoyl-CoA -> 3-hydroxyoctadecanoyl-CoA  (peroxisome)
   Genes: RHTO_06581
   Rhea 35347; KEGG R07760; MetaNetX MNXR103466
   Note: Included by getModelFromHomology

2. 2-enoyl-CoA hydratase (3-hydroxydocosanoyl-CoA), EC 1.1.1.n12, 4.2.1.119
   H2O + trans-docos-2-enoyl-CoA -> (R)-3-hydroxydocosanoyl-CoA  (peroxisome)
   Genes: RHTO_06581
   Rhea 39187; MetaNetX MNXR103456
   Note: Included by getModelFromHomology

3. 2-enoyl-CoA hydratase (3-hydroxytetracosanoyl-CoA), EC 1.1.1.n12, 4.2.1.119
   H2O + trans-tetracos-2-enoyl-CoA -> (R)-3-hydroxytetracosanoyl-CoA  (peroxisome)
   Genes: RHTO_06581
   MetaNetX MNXR138742
   Note: Included by getModelFromHomology

Subsystem: Fatty acid synthesis